One subsystem of universe_cyanobacteria (cdanielmachado/carveme), a genome-scale metabolic model of an organism or community that the file does not name: 56 reactions.
The model file names no subsystems; reactions are grouped by the subsystem or pathway that their identifiers have in BiGG, VMH, KEGG or MetaCyc, so a group may be only a fragment of its pathway.

reaction | equation | compartment | EC | gene rule | PMID
Adenylate kinase (Inorganic triphosphate) | AMP + Inorganic triphosphate <=> ADP + Diphosphate | cytosol | 2.7.4.3 | - | -
Adenylate kinase (Inorganic triphosphate) | AMP + Inorganic triphosphate <=> ADP + Diphosphate | cytosol | - | - | -
ADPribose diphosphatase | ADPribose + H2O => AMP + Alpha-D-Ribose 5-phosphate + 2 H+ | cytosol | - | - | -
NCAIR synthetase and NCAIR mutase | 5-amino-1-(5-phospho-D-ribosyl)imidazole + ATP + Bicarbonate => 5-amino-1-(5-phospho-D-ribosyl)imidazole-4-carboxylate + ADP + H+ + Phosphate | cytosol | - | - | -
ATP pyridoxal 5'-phosphotransferase | ATP + Pyridoxamine => ADP + Pyridoxamine 5'-phosphate + H+ | cytosol | - | - | -
Carbamate kinase | ATP + CO2 + Ammonium => ADP + Carbamoyl phosphate + 2 H+ | cytosol | - | - | -
Aspartate carbamoyltransferase | L-Aspartate + Carbamoyl phosphate => N-Carbamoyl-L-aspartate + H+ + Phosphate | cytosol | - | - | -
DTTP cytidine 5'-phosphotransferase | Cytidine + DTTP <=> CMP + DTDP + H+ | cytosol | - | - | -
NAD kinase dTTP | DTTP + Nicotinamide adenine dinucleotide <=> DTDP + Nicotinamide adenine dinucleotide phosphate + H+ | cytosol | - | - | -
CMP deaminase | CMP + H2O + H+ => Ammonium + UMP | cytosol | 3.5.4.12 | - | -
CTP synthase  NH3 | ATP + Ammonium + UTP => ADP + CTP + 2 H+ + Phosphate | cytosol | 6.3.4.2 | - | -
Cytidine kinase (ATP) | ATP + Cytidine => ADP + CMP + H+ | cytosol | - | - | -
Cytidine kinase (GTP) | Cytidine + GTP => CMP + GDP + H+ | cytosol | - | - | -
Cytidylate kinase (dCMP,dGTP) | Cytidine + DGTP <=> CMP + DGDP + H+ | cytosol | - | - | -
DATP cytidine 5'-phosphotransferase | Cytidine + DATP => CMP + DADP + H+ | cytosol | - | - | -
Deoxyadenosine kinase | ATP + Deoxyadenosine => ADP + DAMP + H+ | cytosol | - | - | -
DATP uridine 5'-phosphotransferase | DATP + Uridine => DADP + UMP + H+ | cytosol | - | - | -
DCTP cytidine 5'-phosphotransferase | Cytidine + DCTP => CMP + DCDP + H+ | cytosol | - | - | -
ATP deoxyguanosine 5'-phosphotransferase | ATP + Deoxyguanosine => ADP + DGMP + H+ | cytosol | - | - | -
DGTP uridine 5'-phosphotransferase | DGTP + Uridine => DGDP + UMP + H+ | cytosol | - | - | -
Dihydoorotic acid dehydrogenase NAD | (S)-Dihydroorotate + Nicotinamide adenine dinucleotide => H+ + Nicotinamide adenine dinucleotide - reduced + Orotate | cytosol | - | - | -
Deoxyribokinase | ATP + Deoxyribose => 2-Deoxy-D-ribose 5-phosphate + ADP + H+ | cytosol | - | - | -
DTTP uridine 5'-phosphotransferase | DTTP + Uridine => DTDP + UMP + H+ | cytosol | - | - | -
DUTP cytidine 5'-phosphotransferase | Cytidine + DUTP => CMP + DUDP + H+ | cytosol | - | - | -
DUTP diphosphatase | DUTP + H2O => DUMP + Diphosphate + H+ | cytosol | - | - | -
5'-nucleotidase (dUMP) | DUMP + H2O => Deoxyuridine + Phosphate | cytosol | - | - | -
Deoxyuridine kinase (ATP:Deoxyuridine) | ATP + Deoxyuridine => ADP + DUMP + H+ | cytosol | - | - | -
Deoxyuridine phosphorylase | Deoxyuridine + Phosphate <=> 2-Deoxy-D-ribose 1-phosphate + Uracil | cytosol | - | - | -
Purine-nucleoside phosphorylase (Deoxyadenosine) | Deoxyadenosine + Phosphate <=> 2-Deoxy-D-ribose 1-phosphate + Adenine | cytosol | - | - | -
Purine-nucleoside phosphorylase (Deoxyguanosine) | Deoxyguanosine + Phosphate <=> 2-Deoxy-D-ribose 1-phosphate + Guanine | cytosol | - | - | -
Purine-nucleoside phosphorylase (Deoxyinosine) | Deoxyinosine + Phosphate <=> 2-Deoxy-D-ribose 1-phosphate + Hypoxanthine | cytosol | - | - | -
Purine-nucleoside phosphorylase (Inosine) | Inosine + Phosphate <=> Hypoxanthine + Alpha-D-Ribose 1-phosphate | cytosol | - | - | -
Purine-nucleoside phosphorylase (Adenosine) | Adenosine + Phosphate <=> Adenine + Alpha-D-Ribose 1-phosphate | cytosol | - | - | -
Purine-nucleoside phosphorylase (Xanthosine) | Phosphate + Xanthosine <=> Alpha-D-Ribose 1-phosphate + Xanthine | cytosol | - | - | -
Pyrimidine-nucleoside phosphorylase (cytosine) | Cytidine + Phosphate <=> Cytosine + Alpha-D-Ribose 1-phosphate | cytosol | - | - | -
DUTP uridine 5'-phosphotransferase | DUTP + Uridine => DUDP + UMP + H+ | cytosol | - | - | -
Glutamyl-tRNA synthetase | ATP + L-Glutamate + TRNA (Glu) => AMP + L-Glutamyl-tRNA(Glu) + Diphosphate | cytosol | - | - | -
5-Methylcytosine aminohydrolase | 5-Methylcytosine + H2O + H+ => Ammonium + Thymine | cytosol | 3.5.4.1 | - | -
Nicotinamide adenine dinucleotide phosphate cyclase | Nicotinamide adenine dinucleotide phosphate => 3',5'-cyclic adenosine monophosphate-2'-phosphate + NMN | cytosol | - | - | -
3',5'-cyclic adenylate-2'-phosphate 2'-phosphatase | 3',5'-cyclic adenosine monophosphate-2'-phosphate + H2O => CAMP + H+ + Phosphate | cytosol | - | - | -
Nucleoside triphosphate pyrophosphorylase (ditp) | DITP(4-) + H2O => DIMP C10H12N4O7P + Diphosphate + H+ | cytosol | - | - | -
Nucleoside triphosphate pyrophosphorylase (xtp) | H2O + XTP => Diphosphate + Xanthosine 5'-phosphate + H+ | cytosol | - | - | -
Nucleoside triphosphate pyrophosphorylase (dgtp) | DGTP + H2O => DGMP + Diphosphate + H+ | cytosol | - | - | -
Nucleoside triphosphate pyrophosphorylase (gtp) | GTP + H2O => GMP + Diphosphate + H+ | cytosol | - | - | -
Nucleoside triphosphate pyrophosphorylase (utp) | H2O + UTP => Diphosphate + UMP + H+ | cytosol | - | - | -
Nucleoside triphosphate pyrophosphorylase (itp) | H2O + ITP => IMP + Diphosphate + H+ | cytosol | - | - | -
Purine-nucleoside phosphorylase (Guanosine) | Guanosine + Phosphate => Guanine + Alpha-D-Ribose 1-phosphate | cytosol | - | - | -
Pyrimidine-nucleoside phosphorylase (uracil) | Phosphate + Uridine => Alpha-D-Ribose 1-phosphate + Uracil | cytosol | - | - | -
Thymidine kinase (ATP:thymidine) | ATP + Thymidine => ADP + DTMP + H+ | cytosol | - | - | -
UTP cytidine 5'-phosphotransferase | Cytidine + UTP => CMP + UDP + H+ | cytosol | - | - | -
DCTP uridine 5'-phosphotransferase | DCTP + Uridine => DCDP + UMP + H+ | cytosol | - | - | -
UTP uridine 5'-phosphotransferase | Uridine + UTP => UDP + UMP + H+ | cytosol | - | - | -
Uridine kinase (ATP:Uridine) | ATP + Uridine => ADP + UMP + H+ | cytosol | - | - | -
Uridine kinase (GTP:Uridine) | GTP + Uridine => GDP + UMP + H+ | cytosol | - | - | -
Uridine kinase (ITP:Uridine) | ITP + Uridine => IDP + UMP + H+ | cytosol | - | - | -
ITP cytidine 5'-phosphotransferase | Cytidine + ITP => CMP + IDP + H+ | cytosol | - | - | -

Subsystem: Nucleotide Metabolism